# 2-Oxocarboxylic acid metabolism - Eriocheir sinensis (Chinese mitten crab)
KEGG pathway esn01210
Organism: Eriocheir sinensis (Chinese mitten crab) (Eukaryotes > Animals > other Arthropods > Crustaceans)
The steps and any description are KEGG's general ones. This genome's genes are matched to them by orthology.
Class: Pathway map

2-Oxocarboxylic acids, also called 2-oxo acids and alpha-keto acids, are the most elementary set of metabolites that includes pyruvate (2-oxopropanoate), 2-oxobutanoate, oxaloacetate (2-oxosuccinate) and 2-oxoglutarate. This diagram illustrates the architecture of chain extension and modification reaction modules for 2-oxocarboxylic acids. The chain extension module RM001 is a tricarboxylic pathway where acetyl-CoA derived carbon is used to extend the chain length by one. The chain modification modules RM002 (including RM032) and RM033, together with a reductive amination step (RC00006 or RC00036), generate basic and branched-chain amino acids, respectively. The modification module RM030 is used in the biosynthesis of glucosinolates, a class of plant secondary metabolites, for conversion to oxime followed by addition of thio-glucose moiety. Furthermore, the chain extension from 2-oxoadipate to 2-oxosuberate is followed by coenzyme B biosynthesis in methonogenic archaea.

Citrate cycle, first carbon oxidation, oxaloacetate => 2-oxoglutarate (module M00010, complete in this genome):
(1) Oxaloacetate + Acetyl-CoA => Citrate. Citrate + CoA <=> Acetyl-CoA + H2O + Oxaloacetate (R00351, EC 2.3.3.1). Catalysed by citrate synthase: kdn (127007736).
(2) Citrate => Isocitrate. Citrate <=> cis-Aconitate + H2O (R01325, EC 4.2.1.3). Catalysed by aconitate hydratase: 126985061, mAcon1 (127002342). Then: Isocitrate <=> cis-Aconitate + H2O (R01900, EC 4.2.1.3). Catalysed by aconitate hydratase: 126985061, mAcon1. Alternatively: Citrate <=> Isocitrate (R01324, EC 4.2.1.3). Catalysed by aconitate hydratase: 126985061, mAcon1.
(3) Isocitrate => 2-Oxoglutarate. Isocitrate + NADP+ <=> Oxalosuccinate + NADPH + H+ (R01899, EC 1.1.1.42). Catalysed by isocitrate dehydrogenase: Idh (126981590), 126986374. Then: Oxalosuccinate <=> 2-Oxoglutarate + CO2 (R00268, EC 1.1.1.42). Catalysed by isocitrate dehydrogenase: Idh, 126986374. Alternatively: Isocitrate + NADP+ <=> 2-Oxoglutarate + CO2 + NADPH + H+ (R00267, EC 1.1.1.42). Catalysed by isocitrate dehydrogenase: Idh, 126986374. Alternatively: Isocitrate + NAD+ <=> 2-Oxoglutarate + CO2 + NADH + H+ (R00709, EC 1.1.1.41). Catalysed by isocitrate dehydrogenase (NAD+): Idh3a (126988227), Idh3b (127006099), 127010229.

Further reactions:
3-Methyl-2-oxobutanoic acid <=> L-Valine. L-Valine + 2-Oxoglutarate <=> 3-Methyl-2-oxobutanoic acid + L-Glutamate (R01214, EC 2.6.1.42). Catalysed by branched-chain amino acid aminotransferase: Bcat (127006354).
(S)-3-Methyl-2-oxopentanoic acid <=> L-Isoleucine. L-Isoleucine + 2-Oxoglutarate <=> (S)-3-Methyl-2-oxopentanoic acid + L-Glutamate (R02199, EC 2.6.1.42). Catalysed by branched-chain amino acid aminotransferase: Bcat.
N-Acetylornithine => L-Ornithine. N-Acetylornithine + H2O <=> Acetate + L-Ornithine (R00669, EC 3.5.1.14). Catalysed by aminoacylase: 126983771, 126985009, 126992876.
2-Oxoglutarate <=> L-Glutamate. L-Alanine + 2-Oxoglutarate <=> Pyruvate + L-Glutamate (R00258, EC 2.6.1.2). Catalysed by alanine transaminase: 126983865, 126990186.
Links 2-Oxoglutarate + L-Phenylalanine and L-Glutamate + Phenylpyruvate. L-Phenylalanine + 2-Oxoglutarate <=> Phenylpyruvate + L-Glutamate (R00694, EC 2.6.1.1). Catalysed by aspartate aminotransferase, cytoplasmic: 126980876, 126993081; aspartate aminotransferase, mitochondrial: Got2 (126995561).
Links 2-Oxoglutarate + L-Tyrosine and L-Glutamate + 3-(4-Hydroxyphenyl)pyruvate. L-Tyrosine + 2-Oxoglutarate <=> 3-(4-Hydroxyphenyl)pyruvate + L-Glutamate (R00734, EC 2.6.1.1). Catalysed by aspartate aminotransferase, cytoplasmic: 126980876, 126993081; aspartate aminotransferase, mitochondrial: Got2.
2-Oxoglutarate => Succinyl-CoA. 2-Oxoglutarate + CoA + NAD+ <=> Succinyl-CoA + CO2 + NADH + H+ (R08549, EC 1.2.1.105). Catalysed by 2-oxoglutarate dehydrogenase E1 component: Nc73EF (126984060); dihydrolipoyl dehydrogenase: 126990517, 126997310; 2-oxoglutarate dehydrogenase E2 component (dihydrolipoamide succinyltransferase): 126984228.
2-Oxoadipate => Glutaryl-CoA. 2-Oxoadipate + CoA + NAD+ <=> Glutaryl-CoA + CO2 + NADH + H+ (R01933, EC 1.2.1.-). Catalysed by dihydrolipoyl dehydrogenase: 126990517, 126997310; 2-oxoglutarate dehydrogenase E2 component (dihydrolipoamide succinyltransferase): 126984228; 2-oxoadipate dehydrogenase E1 component: 126985020, 126992875.
2-Oxoadipate <=> L-2-Aminoadipate. L-2-Aminoadipate + 2-Oxoglutarate <=> 2-Oxoadipate + L-Glutamate (R01939, EC 2.6.1.39). Catalysed by kynurenine/2-aminoadipate aminotransferase: 126985111, 127001943, 127002270, 127007255.
Pyruvate => Acetyl-CoA. Pyruvate + CoA + NAD+ <=> Acetyl-CoA + CO2 + NADH + H+ (R00209, EC 1.2.1.104). Catalysed by pyruvate dehydrogenase E1 component subunit alpha: 126984427; pyruvate dehydrogenase E1 component subunit beta: Pdhb (126999274); dihydrolipoyl dehydrogenase: 126990517, 126997310; pyruvate dehydrogenase E2 component (dihydrolipoyllysine-residue acetyltransferase): muc (126987790).
3-Methyl-2-oxobutanoic acid => 2-Methylpropanoyl-CoA. 3-Methyl-2-oxobutanoic acid + CoA + NAD+ <=> 2-Methylpropanoyl-CoA + CO2 + NADH + H+ (R01210, EC 1.2.1.25). Catalysed by 2-oxoisovalerate dehydrogenase E1 component subunit alpha: BckdhA (126996422); 2-oxoisovalerate dehydrogenase E1 component subunit beta: BckdhB (126998148); dihydrolipoyl dehydrogenase: 126990517, 126997310; 2-oxoisovalerate dehydrogenase E2 component (dihydrolipoyl transacylase): Dbct (126981736).
2-Oxobutanoate <=> (S)-2-Aminobutanoate. (S)-2-Aminobutanoate + 2-Oxoglutarate <=> 2-Oxobutanoate + L-Glutamate (R10991, EC 2.6.1.42). Catalysed by branched-chain amino acid aminotransferase: Bcat.
2-Oxobutanoate <=> (S)-2-Aminobutanoate. L-Alanine + 2-Oxobutanoate <=> Pyruvate + (S)-2-Aminobutanoate (R10992, EC 2.6.1.44). Catalysed by alanine-glyoxylate transaminase / (R)-3-amino-2-methylpropionate-pyruvate transaminase: 126998237, 126998245.
(S)-3-Methyl-2-oxopentanoic acid => (S)-2-Methylbutanoyl-CoA. (S)-3-Methyl-2-oxopentanoic acid + CoA + NAD+ <=> (S)-2-Methylbutanoyl-CoA + CO2 + NADH + H+ (R03171, EC 1.2.1.25). Catalysed by 2-oxoisovalerate dehydrogenase E1 component subunit alpha: BckdhA; 2-oxoisovalerate dehydrogenase E1 component subunit beta: BckdhB; dihydrolipoyl dehydrogenase: 126990517, 126997310; 2-oxoisovalerate dehydrogenase E2 component (dihydrolipoyl transacylase): Dbct.
Oxaloacetate <=> L-Aspartate. L-Aspartate + 2-Oxoglutarate <=> Oxaloacetate + L-Glutamate (R00355, EC 2.6.1.1). Catalysed by aspartate aminotransferase, cytoplasmic: 126980876, 126993081; aspartate aminotransferase, mitochondrial: Got2.
4-Methyl-2-oxopentanoate <=> L-Leucine. L-Leucine + 2-Oxoglutarate <=> 4-Methyl-2-oxopentanoate + L-Glutamate (R01090, EC 2.6.1.42). Catalysed by branched-chain amino acid aminotransferase: Bcat.
4-Methyl-2-oxopentanoate => 3-Methylbutanoyl-CoA. 4-Methyl-2-oxopentanoate + CoA + NAD+ <=> 3-Methylbutanoyl-CoA + CO2 + NADH + H+ (R01651, EC 1.2.1.25). Catalysed by 2-oxoisovalerate dehydrogenase E1 component subunit alpha: BckdhA; 2-oxoisovalerate dehydrogenase E1 component subunit beta: BckdhB; dihydrolipoyl dehydrogenase: 126990517, 126997310; 2-oxoisovalerate dehydrogenase E2 component (dihydrolipoyl transacylase): Dbct.
L-Alanine <=> Pyruvate. L-Alanine + Glyoxylate <=> Pyruvate + Glycine (R00369, EC 2.6.1.44). Catalysed by alanine-glyoxylate transaminase / (R)-3-amino-2-methylpropionate-pyruvate transaminase: 126998237, 126998245; alanine-glyoxylate transaminase / serine-glyoxylate transaminase / serine-pyruvate transaminase: Agxt (126981262).
Links 2-Oxo-5-methylthiopentanoic acid and Homomethionine. 2-Oxo-5-methylthiopentanoic acid + L-Amino acid <=> Homomethionine + 2-Oxo acid (R08622, EC 2.6.1.-). Catalysed by branched-chain amino acid aminotransferase: Bcat.
Links 2-Oxo-6-methylthiohexanoic acid and Dihomomethionine. 2-Oxo-6-methylthiohexanoic acid + L-Amino acid <=> Dihomomethionine + 2-Oxo acid (R08626, EC 2.6.1.-). Catalysed by branched-chain amino acid aminotransferase: Bcat.

Modules complete in this genome:
Lysine degradation, lysine => saccharopine => acetoacetyl-CoA (M00032)
Citrate cycle, first carbon oxidation, oxaloacetate => 2-oxoglutarate (M00010)
Citrate cycle, second carbon oxidation, 2-oxoglutarate => oxaloacetate (M00011)
Pyruvate oxidation, pyruvate => acetyl-CoA (M00307)

Related pathways:
Citrate cycle (TCA cycle); Arginine biosynthesis; Alanine, aspartate and glutamate metabolism; Glycine, serine and threonine metabolism; Cysteine and methionine metabolism; Valine, leucine and isoleucine biosynthesis; Lysine degradation; Pyruvate metabolism; Propanoate metabolism
